Atrazine degradation in an organism or community that the file does not name
Subsystem of Unconfirmed_Organism:___SEED_model (rprops/Ramlibacter--CW), a genome-scale metabolic model of an organism or community that the file does not name. It holds 4 reactions and 2 genes.
The model file names no subsystems; reactions are grouped by the subsystem or pathway that their identifiers have in BiGG, VMH, KEGG or MetaCyc, so a group may be only a fragment of its pathway.

reaction | equation | compartment | EC | gene rule | PMID
rxn04779_c0: rxn04779 | H2O + H+ + Cyromazine <-> NH3 + N-Cyclopropylammeline | cytosol_0 | 3.5.4.- | Ga0182881_10887 | -
rxn04780_c0: rxn04780 | H2O + H+ + N-Cyclopropylammeline <-> NH3 + N-Cyclopropylammelide | cytosol_0 | 3.5.4.- | Ga0182881_10887 | -
rxn04781_c0: rxn04781 | H2O + H+ + N-Cyclopropylammelide <-> Cyanuric acid + Cyclopropylamine | cytosol_0 | 3.5.4.- | Ga0182881_10887 | -
rxn03849_c0: biuret amidohydrolase | H2O + Biuret <-> NH3 + Allophanate | cytosol_0 | 3.5.1.84 | Ga0182881_11376 | -